One subsystem of Saccharomyces cerevisiae S288C_GCF_000146045.2.seed (wupeng1998/PEAR), a genome-scale metabolic model of Saccharomyces cerevisiae S288C: 11 reactions and 8 genes.
The model file names no subsystems; reactions are grouped by the subsystem or pathway that their identifiers have in BiGG, VMH, KEGG or MetaCyc, so a group may be only a fragment of its pathway.

reaction | equation | compartment | EC | gene rule | PMID
acetyl-CoA:3-methyl-2-oxobutanoate C-acetyltransferase (thioester-hydrolysing, carboxymethyl-forming) | H2O + Acetyl-CoA + 3-Methyl-2-oxobutanoate => CoA + H+ + 2-Isopropylmalate | cytosol | 2.3.3.13, 4.1.3.12 | NP_014295.1 or NP_014751.1 | -
2-Isopropylmalate hydro-lyase | 2-Isopropylmalate <=> H2O + 2-Isopropylmaleate | cytosol | 4.2.1.33 | NP_011506.1 or NP_011506.1 | -
3-Isopropylmalate hydro-lyase | 3-Isopropylmalate <=> H2O + 2-Isopropylmaleate | cytosol | 4.2.1.33 | NP_011506.1 or NP_011506.1 | -
3-Isopropylmalate:NAD+ oxidoreductase | NAD + 3-Isopropylmalate <=> NADH + H+ + 2-isopropyl-3-oxosuccinate | cytosol | 1.1.1.85 | NP_009911.2 | -
2-Oxo-4-methyl-3-carboxypentanoate decarboxylation | H+ + 2-isopropyl-3-oxosuccinate => CO2 + 4MOP | cytosol | - | - | -
(2R,3S)-3-methylmalate:NAD+ oxidoreductase | NADH + CO2 + 2-Oxobutyrate <=> NAD + D-erythro-3-Methylmalate | cytosol | 1.1.1.85 | NP_009911.2 | -
(R)-2,3-Dihydroxy-3-methylbutanoate:NADP+ oxidoreductase (isomerizing) | NADP + 2,3-Dihydroxy-isovalerate <=> NADPH + H+ + 2-Oxo-3-hydroxyisovalerate | cytosol | 1.1.1.86 | NP_013459.1 | -
pyruvate:2-oxobutanoate acetaldehydetransferase (decarboxylating) | Pyruvate + H+ + 2-Oxobutyrate => CO2 + 2-Aceto-2-hydroxybutanoate | cytosol | 2.2.1.6 | NP_013826.1 or NP_009918.1 | -
(S)-2-Aceto-2-hydroxybutanoate:NADP+ oxidoreductase (isomerizing) | 2-Aceto-2-hydroxybutanoate => (R)-3-Hydroxy-3-methyl-2-oxopentanoate | cytosol | 1.1.1.86, 5.4.99.3 | - | -
(R)-2,3-Dihydroxy-3-methylpentanoate:NADP+ oxidoreductase (isomerizing) | NADPH + H+ + (R)-3-Hydroxy-3-methyl-2-oxopentanoate => NADP + 2,3-Dihydroxy-3-methylvalerate | cytosol | 1.1.1.86 | - | -
(R)-2,3-Dihydroxy-3-methylpentanoate hydro-lyase | 2,3-Dihydroxy-3-methylvalerate => H2O + 3MOP | cytosol | 4.2.1.9 | NP_012550.1 | -

Subsystem: Valine, leucine and isoleucine biosynthesis